C_beijerinckii_13821 (DriesClose/Validation-PaRMMoSaHN): erythritol biosynthesis I
Organism: an organism or community that the file does not name
4 reactions and 4 genes.

reaction | equation | compartment | EC | gene rule | PMID
rxn00536_c0: Ethanol:NADP+ oxidoreductase | NADP + Ethanol <-> H+ + NADPH + Acetaldehyde | cytosol | 1.1.1.2 | EGBHEG_00935 or EGBHEG_03285 | -
rxn00765_c0: Glycerol:NADP+ oxidoreductase | NADP + Glycerol <-> H+ + NADPH + D-Glyceraldehyde | cytosol | 1.1.1.2 | EGBHEG_00935 or EGBHEG_03285 or EGBHEG_13255 or EGBHEG_14870 | -
rxn01939_c0: indole-3-ethanol:NADP+ oxidoreductase | NADP + Tryptophol <-> H+ + NADPH + Indoleacetaldehyde | cytosol | 1.1.1.2 | EGBHEG_00935 or EGBHEG_03285 | -
rxn03546_c0: 6-Hydroxyhexanoate:NADP+ oxidoreductase | NADP + 6-Hydroxyhexanoate <-> H+ + NADPH + 6-Oxohexanoate | cytosol | 1.1.1.2 | EGBHEG_00935 or EGBHEG_03285 | -

Genes: EGBHEG_00935, EGBHEG_03285, EGBHEG_13255, EGBHEG_14870